One subsystem of KBase model GCF_000005845.2, a genome-scale metabolic model of Escherichia coli str. K-12 substr. MG1655: 23 reactions and 18 genes.
The model file names no subsystems; reactions are grouped by the subsystem or pathway that their identifiers have in BiGG, VMH, KEGG or MetaCyc, so a group may be only a fragment of its pathway.

1. Uroporphyrinogen I carboxy-lyase, EC 4.1.1.37
   4 H+ + UroporphyrinogenI <=> 4 CO2 + CoproporphyrinogenI  (cytosol)
   Genes: hemE [b3997]

2. ATP:cob(I)yrinic acid-a,c-diamide Cobeta-adenosyltransferase, EC 2.5.1.17
   ATP + H+ + Cob(I)yrinate diamide <=> Triphosphate + Adenosyl cobyrinate diamide  (cytosol)
   Genes: btuR [b1270]

3. ATP:cobinamide Cobeta-adenosyltransferase, EC 2.5.1.17
   ATP + H+ + Cobinamide <=> Triphosphate + Adenosyl cobinamide  (cytosol)
   Genes: btuR [b1270]

4. Adenosyl cobinamide kinase, EC 2.7.1.156
   ATP + Adenosyl cobinamide <=> ADP + H+ + Adenosyl cobinamide phosphate  (cytosol)
   Genes: cobU [b1993]

5. Adenosyl cobinamide phosphate guanyltransferase, EC 2.7.7.62
   GTP + Adenosyl cobinamide phosphate <=> PPi + H+ + Adenosylcobinamide-GDP  (cytosol)
   Genes: cobU [b1993]

6. Adenosylcobalamin 5'-phosphate synthase, EC 2.7.8.26
   alpha-Ribazole + Adenosylcobinamide-GDP <=> H+ + GMP + Calomide  (cytosol)
   Genes: cobS [b1992]

7. rxn04413, EC 2.7.1.156
   GTP + Adenosyl cobinamide <=> GDP + H+ + Adenosyl cobinamide phosphate  (cytosol)
   Genes: cobU [b1993]

8. 5-aminolevulinate hydro-lyase (adding 5-aminolevulinate and cyclizing; porphobilinogen-forming), EC 4.2.1.24
   2 5-Aminolevulinate => 2 H2O + H+ + Porphobilinogen  (cytosol)
   Genes: hemB [b0369]

9. porphobilinogen:(4-[2-carboxyethyl]-3-[carboxymethyl]pyrrol-2-yl)methyltransferase (hydrolysing), EC 2.5.1.61, 4.3.1.8
   H2O + 4 Porphobilinogen => 4 NH3 + Hydroxymethylbilane  (cytosol)
   Genes: hemC [b3805]

10. Hydroxymethylbilane hydro-lyase(cyclizing), EC 4.2.1.75
   Hydroxymethylbilane <=> H2O + UroporphyrinogenIII  (cytosol)
   Genes: hemD [b3804]

11. Uroporphyrinogen-III carboxy-lyase, EC 4.1.1.37
   4 H+ + UroporphyrinogenIII <=> 4 CO2 + CoproporphyrinogenIII  (cytosol)
   Genes: hemE [b3997]

12. coproporphyrinogen-III:S-adenosyl-L-methionine oxidoreductase(decarboxylating), EC 1.3.98.3, 1.3.99.22
   2 S-Adenosyl-L-methionine + CoproporphyrinogenIII <=> 2 CO2 + 2 L-Methionine + ProtoporphyrinogenIX + 2 5'-Deoxyadenosine  (cytosol)
   Genes: hemN [b3867]

13. Coproporphyrinogen:oxygen oxidoreductase(decarboxylating), EC 1.3.3.3
   O2 + 2 H+ + CoproporphyrinogenIII <=> 2 H2O + 2 CO2 + ProtoporphyrinogenIX  (cytosol)
   Genes: hemF [b2436]

14. (S)-4-Amino-5-oxopentanoate 4,5-aminomutase, EC 5.4.3.8
   5-Aminolevulinate <=> L-Glutamate1-semialdehyde  (cytosol)
   Genes: hemL [b0154]

15. L-glutamate-semialdehyde: NADP+ oxidoreductase(L-glutamyl-tRNA(Glu)-forming), EC 1.2.1.70
   NADPH + H+ + L-Glutamyl-tRNA-Glu <=> NADP + L-Glutamate1-semialdehyde + tRNA-Glu  (cytosol)
   Genes: hemA [b1210]

16. L-Glutamate:tRNA(Glu) ligase (AMP-forming), EC 6.1.1.17, 6.1.1.24
   ATP + L-Glutamate + tRNA-Glu => PPi + AMP + H+ + L-Glutamyl-tRNA-Glu  (cytosol)
   Genes: gltX [b2400]

17. Nicotinate-nucleotide:dimethylbenzimidazole phospho-D-ribosyltransferase, EC 2.4.2.21
   Nicotinate ribonucleotide + Dimethylbenzimidazole <=> H+ + Niacin + alpha-Ribazole 5'-phosphate  (cytosol)
   Genes: cobT [b1991]

18. alpha-ribazole 5-phosphate phosphatase, EC 3.1.3.73
   H2O + alpha-Ribazole 5'-phosphate => Phosphate + alpha-Ribazole  (cytosol)
   Genes: cobC [b0638]

19. S-Adenosyl-L-methionine:uroporphyrin-III C-methyltransferase, EC 4.99.1.4
   2 H+ + Siroheme <=> Sirohydrochlorin + Fe2+  (cytosol)
   Genes: cysG [b3368]

20. Fe(II):oxygen oxidoreductase, EC 1.16.3.1
   O2 + 4 H+ + 4 Fe2+ <=> 2 H2O + 4 fe3  (cytosol)
   Genes: dps [b0812]

21. protoheme ferro-lyase (protoporphyrin-forming), EC 4.99.1.1
   Protoporphyrin + Fe2+ <=> Heme + 2 H+  (cytosol)
   Genes: hemH [b0475]

22. protoheme IX farnesyltransferase, EC 2.5.1.-
   H2O + Heme + Farnesyldiphosphate <=> PPi + H+ + hemeO  (cytosol)
   Genes: cyoE [b0428]

23. S-Adenosyl-L-methionine:uroporphyrin-III C-methyltransferase, EC 1.3.1.76
   NAD + Precorrin 2 => NADH + 2 H+ + Sirohydrochlorin  (cytosol)

Subsystem: Porphyrin and chlorophyll metabolism